Lreu_ra_ke (Lactobacillus_reuteri_MM41A_GEM): Arginine biosynthesis
Organism: Limosilactobacillus reuteri
12 reactions and 15 genes.

- ATP + CO2 + Ammonia <-> ADP + Carbamoyl phosphate in the unknownCompartment1. ATP:carbamate phosphotransferase, encoded by MBLCLPDI_00469. Included by getKEGGModelFromOrganism (using HMMs)
- L-Ornithine + Carbamoyl phosphate <-> Orthophosphate + L-Citrulline in the unknownCompartment1. Carbamoyl-phosphate:L-ornithine carbamoyltransferase, encoded by MBLCLPDI_00468. Included by getKEGGModelFromOrganism (using HMMs)
- H2O + L-Arginine <-> Ammonia + L-Citrulline in the unknownCompartment1. L-Arginine iminohydrolase, encoded by MBLCLPDI_00494. Included by getKEGGModelFromOrganism (using HMMs)
- ATP + L-Aspartate + L-Citrulline <-> Diphosphate + AMP + N-(L-Arginino)succinate in the unknownCompartment1. L-Citrulline:L-aspartate ligase (AMP-forming), encoded by MBLCLPDI_00819. Included by getKEGGModelFromOrganism (using HMMs)
- N-(L-Arginino)succinate <-> L-Arginine + Fumarate in the unknownCompartment1. 2-(Nomega-L-arginino)succinate arginine-lyase (fumarate-forming), encoded by MBLCLPDI_00820. Included by getKEGGModelFromOrganism (using HMMs)
- H2O + N-Acetyl-L-citrulline <-> Acetate + L-Citrulline in the unknownCompartment1. N-acetyl-L-citrulline amidohydrolase, encoded by MBLCLPDI_00206. Included by getKEGGModelFromOrganism (using HMMs)
- H2O + N-Acetylornithine <-> Acetate + L-Ornithine in the unknownCompartment1. N2-Acetyl-L-ornithine amidohydrolase, encoded by MBLCLPDI_00206. Included by getKEGGModelFromOrganism (using HMMs)
- 2-Oxoglutarate + L-Aspartate <-> L-Glutamate + Oxaloacetate in the unknownCompartment1. L-Aspartate:2-oxoglutarate aminotransferase, encoded by MBLCLPDI_01534. Included by getKEGGModelFromOrganism (using HMMs)
- ATP + Ammonia + L-Glutamate <-> ADP + Orthophosphate + L-Glutamine in the unknownCompartment1. L-Glutamate:ammonia ligase (ADP-forming), encoded by MBLCLPDI_01337. Included by getKEGGModelFromOrganism (using HMMs)
- H2O + L-Glutamine <-> Ammonia + L-Glutamate in the unknownCompartment1. L-glutamine amidohydrolase, encoded by MBLCLPDI_01389 or MBLCLPDI_00264 or MBLCLPDI_00090 or MBLCLPDI_01018 or MBLCLPDI_00091 or MBLCLPDI_01017. Included by getKEGGModelFromOrganism (using HMMs)
- Acetyl-CoA + L-Glutamate <-> CoA + N-Acetyl-L-glutamate in the unknownCompartment1. acetyl-CoA:L-glutamate N-acetyltransferase, encoded by MBLCLPDI_00820. Included by getKEGGModelFromOrganism (using HMMs)
- ATP + Urea + HCO3- <-> ADP + Orthophosphate + Urea-1-carboxylate in the unknownCompartment1. Urea:carbon-dioxide ligase (ADP-forming), encoded by MBLCLPDI_01080. Included by getKEGGModelFromOrganism (using HMMs)

Genes: MBLCLPDI_00469, MBLCLPDI_01337, MBLCLPDI_01389, MBLCLPDI_00264, MBLCLPDI_00090, MBLCLPDI_01018, MBLCLPDI_00091, MBLCLPDI_01017, MBLCLPDI_00820, MBLCLPDI_01534, MBLCLPDI_00494, MBLCLPDI_00206, MBLCLPDI_01080, MBLCLPDI_00468, MBLCLPDI_00819